AGORA2 Escherichia coli O157 H7 EDL933: Purine synthesis
Organism: Escherichia coli O157 H7 EDL933
13 reactions and 13 genes.

1. adenylsuccinate lyase, EC 4.3.2.2
   N6-(1,2-Dicarboxyethyl)-AMP <=> AMP + Fumarate  (cytosol)
   Genes: (Z_RS08685 or WP_000423729.1) or (Z_RS08685 or WP_000423729.1)
   Rhea 16856; KEGG R01083; MetaNetX MNXR95493

2. adenylosuccinate lyase, EC 4.3.2.2
   (S)-2-[5-Amino-1-(5-phospho-D-ribosyl)imidazole-4-carboxamido]succinate <=> 5-Amino-1-(5-Phospho-D-ribosyl)imidazole-4-carboxamide + Fumarate  (cytosol)
   Genes: (Z_RS08685 or WP_000423729.1) or (Z_RS08685 or WP_000423729.1)
   MetaNetX MNXR95494

3. Phosphoribosylaminoimidazolecarboxamide Formyltransferase, EC 2.1.2.3
   10-Formyltetrahydrofolate + 5-Amino-1-(5-Phospho-D-ribosyl)imidazole-4-carboxamide <=> 5-Formamido-1-(5-phospho-D-ribosyl)imidazole-4-carboxamide + 5,6,7,8-Tetrahydrofolate  (cytosol)
   Genes: 155864.8.4917_12.peg
   Rhea 22195; KEGG R04560; MetaNetX MNXR95639

4. IMP Cyclohydrolase, EC 2.1.2.3, 3.5.4.10
   H2O + IMP <=> 5-Formamido-1-(5-phospho-D-ribosyl)imidazole-4-carboxamide  (cytosol)
   Genes: 155864.8.4917_12.peg
   Rhea 18448; KEGG R01127; MetaNetX MNXR100783

5. Glutamine Phosphoribosyldiphosphate Amidotransferase, EC 2.4.2.14
   L-glutamine + H2O + 5-Phospho-alpha-D-ribose 1-diphosphate => L-glutamate + Diphosphate + 5-Phospho-beta-D-ribosylamine  (cytosol)
   Genes: 155864.8.3091.peg
   Rhea 14908; KEGG R01072; MetaNetX MNXR100287

6. phosphoribosylglycinamide synthetase, EC 6.3.4.13
   ATP + Glycine + 5-Phospho-beta-D-ribosylamine => ADP + N1-(5-Phospho-D-ribosyl)glycinamide + H+ + phosphate  (cytosol)
   Genes: 155864.8.4916.peg
   MetaNetX MNXR69784

7. phosphoribosylglycinamide formyltransferase, irreversible, EC 2.1.2.2
   10-Formyltetrahydrofolate + N1-(5-Phospho-D-ribosyl)glycinamide => N2-Formyl-N1-(5-phospho-D-ribosyl)glycinamide + H+ + 5,6,7,8-Tetrahydrofolate  (cytosol)
   Genes: 155864.8.3268_3.peg
   MetaNetX MNXR2551

8. Phosphoribosylformylglycinamidine Synthase, EC 6.3.5.3
   ATP + N2-Formyl-N1-(5-phospho-D-ribosyl)glycinamide + L-glutamine + H2O => ADP + 2-(Formamido)-N1-(5-phospho-D-ribosyl)acetamidine + L-glutamate + H+ + phosphate  (cytosol)
   Genes: 155864.8.3336_5_6.peg or 155864.8.3336_5_6.peg
   MetaNetX MNXR103165

9. phosphoribosylaminoimidazole synthase, EC 6.3.3.1
   ATP + 2-(Formamido)-N1-(5-phospho-D-ribosyl)acetamidine => ADP + 5-amino-1-(5-phospho-D-ribosyl)imidazole + 2 H+ + phosphate  (cytosol)
   Genes: 155864.8.3267_8.peg
   MetaNetX MNXR103157

10. Phosphoribosylaminoimidazole carboxylase, EC 4.1.1.21
   5-amino-1-(5-phospho-D-ribosyl)imidazole + ATP + Bicarbonate => 5-amino-1-(5-phospho-D-ribosyl)imidazole-4-carboxylate + ADP + H+ + phosphate  (cytosol)
   Genes: 155864.8.593_15.peg
   MetaNetX MNXR79878

11. phosphoribosylaminoimidazolesuccinocarboxamide synthase, EC 6.3.2.6
   5-amino-1-(5-phospho-D-ribosyl)imidazole-4-carboxylate + L-aspartate + ATP => (S)-2-[5-Amino-1-(5-phospho-D-ribosyl)imidazole-4-carboxamido]succinate + ADP + H+ + phosphate  (cytosol)
   Genes: 155864.8.3242_10.peg
   MetaNetX MNXR103158

12. GAR transformylase-T, EC 2.1.2.-
   ATP + Formate + N1-(5-Phospho-D-ribosyl)glycinamide => ADP + N2-Formyl-N1-(5-phospho-D-ribosyl)glycinamide + H+ + phosphate  (cytosol)
   Genes: WP_000173471.1 or Z_RS13615
   MetaNetX MNXR2552

13. Insosine Kinase, EC 2.7.1.73
   ATP + Inosine => ADP + H+ + IMP  (cytosol)
   Genes: Z_RS02715
   Rhea 21143; KEGG R01131; MetaNetX MNXR100845

Genes: Z_RS08685, WP_000423729.1, 155864.8.4917_12.peg, 155864.8.593_15.peg, 155864.8.3268_3.peg, WP_000173471.1, Z_RS13615, 155864.8.3091.peg, Z_RS02715, 155864.8.4916.peg, 155864.8.3267_8.peg, 155864.8.3242_10.peg, 155864.8.3336_5_6.peg